One subsystem of 2751.0 (lanl/friendlyNets), a genome-scale metabolic model of Carnobacterium maltaromaticum: 7 reactions and 12 genes.
The model file names no subsystems; reactions are grouped by the subsystem or pathway that their identifiers have in BiGG, VMH, KEGG or MetaCyc, so a group may be only a fragment of its pathway.

1. ATP:alpha-D-glucose-1-phosphate adenylyltransferase, EC 2.7.7.27
   ATP + Glucose-1-phosphate => ADPglucose + PPi  (cytosol)
   Genes: WP_157456653.1 and WP_157456652.1

2. alpha,alpha-Trehalose:orthophosphate beta-D-glucosyltransferase, EC 2.4.1.64
   TRHL + Phosphate <=> D-Glucose + beta-D-Glucose 1-phosphate  (cytosol)
   Genes: WP_157455663.1

3. Maltose:phosphate 1-beta-D-glucosyltransferase, EC 2.4.1.8
   Maltose + Phosphate <=> D-Glucose + beta-D-Glucose 1-phosphate  (cytosol)
   Genes: WP_157456650.1 or WP_157455663.1

4. alpha,alpha-Trehalose-6-phosphate phosphoglucohydrolase, EC 3.2.1.122, 3.2.1.93
   Trehalose 6-phosphate + H2O <=> D-glucose-6-phosphate + D-Glucose  (cytosol)
   Genes: WP_157456520.1

5. beta-D-Glucose 1-phosphate 1,6-phosphomutase, EC 5.4.2.6
   beta-D-Glucose 1-phosphate <=> beta-D-Glucose 6-phosphate  (cytosol)
   Genes: pgmB [WP_010052151.1]

6. Maltose-6'-phosphate 6-phosphoglucohydrolase, EC 3.2.1.122
   H2O + maltose-6-phosphate => D-Glucose + D-glucose-6-phosphate  (cytosol)
   Genes: WP_010053218.1

7. cellobiose glucohydrolase, EC 3.2.1.21, 3.2.1.74
   CELB + H2O => 2 D-Glucose  (cytosol)
   Genes: WP_157454469.1 or WP_269435617.1 or WP_157455506.1 or WP_157456202.1 or WP_157456196.1

Genes: WP_157456653.1, WP_157456652.1, WP_157455663.1, WP_157456650.1, pgmB, WP_157456520.1, WP_010053218.1, WP_157454469.1, WP_269435617.1, WP_157455506.1, WP_157456202.1, WP_157456196.1

Subsystem: Starch and sucrose metabolism